Butanoate metabolism - Helicobacter pylori Shi112
KEGG pathway hhp00650
Organism: Helicobacter pylori Shi112 (Prokaryotes > Bacteria > Campylobacterota > Helicobacter)
Projected from a reference pathway through KEGG orthologs, so not all of it need apply to this organism.
Class: Metabolism > Carbohydrate metabolism

## Reactions
  Acetyl-CoA <=> Acetoacetyl-CoA. 2 Acetyl-CoA <=> CoA + Acetoacetyl-CoA (R00238, EC 2.3.1.9). Catalysed by acetyl-CoA C-acetyltransferase: HPSH112_03570.
  Acetoacetate <=> Acetoacetyl-CoA. Succinyl-CoA + Acetoacetate <=> Succinate + Acetoacetyl-CoA (R00410, EC 2.8.3.5). Catalysed by 3-oxoacid CoA-transferase subunit A: HPSH112_03565; 3-oxoacid CoA-transferase subunit B: HPSH112_03560.
  Succinate <=> Fumarate. Quinone + Succinate <=> Hydroquinone + Fumarate (R02164, EC 1.3.5.1). Catalysed by succinate dehydrogenase flavoprotein subunit: HPSH112_00945; succinate dehydrogenase iron-sulfur subunit: frdB (HPSH112_00940); succinate dehydrogenase subunit C: HPSH112_00950.
  Pyruvate => Acetyl-CoA. 2 Reduced ferredoxin + Acetyl-CoA + CO2 + 2 H+ <=> 2 Oxidized ferredoxin + Pyruvate + CoA (R01196, EC 1.2.7.1, 1.2.7.11). Catalysed by pyruvate ferredoxin oxidoreductase alpha subunit: porA (HPSH112_05495); pyruvate ferredoxin oxidoreductase beta subunit: HPSH112_05500; pyruvate ferredoxin oxidoreductase delta subunit: porD (HPSH112_05490); pyruvate ferredoxin oxidoreductase gamma subunit: HPSH112_05485; 2-oxoglutarate/2-oxoacid ferredoxin oxidoreductase subunit alpha: oorA (HPSH112_04075); 2-oxoglutarate/2-oxoacid ferredoxin oxidoreductase subunit beta: oorB (HPSH112_04070).
